1338035.3 (emmamglass/PATHGENN): Folate biosynthesis
Organism: Campylobacter jejuni 32488
16 reactions and 14 genes.
The model file names no subsystems; reactions are grouped by the subsystem or pathway that their identifiers have in BiGG, VMH, KEGG or MetaCyc, so a group may be only a fragment of its pathway.
Identifiers like cjz:M635_07855 are KEGG genes, often of other species, which seem to stand in for this genome's matching genes.

- H2O + GTP => Formamidopyrimidine nucleoside triphosphate + H+ in the cytosol. Gtp 8,9-Hydrolase (EC 3.5.4.16), encoded by cjz:M635_07855 or cje:Cj0194 or wsu:WS2117.
- H2O + Formamidopyrimidine nucleoside triphosphate <=> Formate + 2,5-Diaminopyrimidine nucleoside triphosphate + H+ in the cytosol. Formamidopyrimidine Nucleoside Triphosphate Amidohydrolase (EC 3.5.4.16), encoded by cjz:M635_07855 or cje:Cj0194 or wsu:WS2117.
- 2,5-Diaminopyrimidine nucleoside triphosphate <=> 2,5-Diamino-6-(5'-triphosphoryl-3',4'-trihydroxy-2'-oxopentyl)- amino-4-oxopyrimidine in the cytosol. 2,5-Diaminopyrimidine Nucleoside Triphosphate Mutase (EC 3.5.4.16), encoded by cjz:M635_07855 or cje:Cj0194 or wsu:WS2117.
- 2,5-Diamino-6-(5'-triphosphoryl-3',4'-trihydroxy-2'-oxopentyl)- amino-4-oxopyrimidine => 7,8-Dihydroneopterin 3'-triphosphate + H2O in the cytosol. 2-Amino-4-Hydroxy-6-(Erythro-1,2,3-Trihydroxypropyl) Dihydropteridine Triphosphate Hydrolase (EC 3.5.4.16), encoded by cjz:M635_07855 or cje:Cj0194 or wsu:WS2117.
- 7,8-Dihydroneopterin 3'-triphosphate <=> Triphosphate + 6-Pyruvoyltetrahydropterin in the cytosol. 2-Amino-4-Hydroxy-6-(Erythro-1,2,3-Trihydroxypropyl) Dihydropteridine Triphosphate Lyase (EC 4.2.3.12), encoded by cje:Cj0159c.
- H2O + 7,8-Dihydroneopterin 3'-triphosphate <=> 2-amino-4-oxo-3,4,5,6,7,8-hexahydropteridine-6-carboxylate + H+ + Acetaldehyde + Triphosphate in the cytosol. 7,8-Dihydroneopterin 3'-Triphosphate Acetaldehyde-Lyase (6-Carboxy-5,6,7,8-Tetrahydropterin And Triphosphate-Forming) (EC 4.1.2.50), encoded by cje:Cj0159c.
- 3 H2O + 7,8-Dihydroneopterin 3'-triphosphate => 3 Phosphate + 2 H+ + Dihydroneopterin in the cytosol. 2-Amino-4-Hydroxy-6-(Erythro-1,2,3-Trihydroxypropyl) Dihydropteridine Triphosphate Phosphohydrolase (Alkaline Optimum) (EC 3.1.3.1), encoded by llm:llmg_1854.
- Dihydroneopterin <=> Glycolaldehyde + 6-hydroxymethyl dihydropterin in the cytosol. Dihydroneopterin Aldolase (EC 4.1.2.25), encoded by cje:Cj0356c.
- 6-hydroxymethyl dihydropterin + ATP <=> AMP + 2-Amino-4-hydroxy-6-hydroxymethyl-7-8-dihydropteridinediphosphate + 2 H+ in the cytosol. 2-amino-4-hydroxy-6-hydroxymethyldihydropteridine diphosphokinase (EC 2.7.6.3), encoded by mfv:Mfer_0488 or cje:Cj0065c.
- ABEE + 2-Amino-4-hydroxy-6-hydroxymethyl-7-8-dihydropteridinediphosphate => Dihydropteroate + PPi in the cytosol. (2-amino-4-hydroxy-7,8-dihydropteridin-6-yl)methyl-diphosphate:4-aminobenzoate 2-amino-4-hydroxydihydropteridine-6-methenyltransferase (EC 2.5.1.15), encoded by cjs:CJS3_0575.
- ABEE + 6-hydroxymethyl dihydropterin <=> H2O + Dihydropteroate in the cytosol. 2-Amino-4-hydroxy-6-hydroxymethyl-7,8-dihydropteridine:4- (EC 2.5.1.15), encoded by cjs:CJS3_0575.
- ATP + L-Glutamate + Dihydropteroate => Dihydrofolate + ADP + Phosphate + H+ in the cytosol. 7,8-dihydrofolate synthetase (EC 6.3.2.12, 6.3.2.17), encoded by cjz:M635_01145.
- H2O + GTP => 8-amino-2,12,12-trihydroxy-4,4a,5a,6,9,10,11,11a,12,12a-decahydro-[1,3,2]dioxaphosphinino[4',5':5,6]pyrano[3,2-g]pteridine 2-oxide + PPi + H+ in the cytosol. Molybdenum Cofactor Biosynthesis Protein 1 (EC 4.1.99.18), encoded by cjn:ICDCCJ07001_158.
- Chorismate + L-Glutamine <=> ADC + L-Glutamate in the cytosol. Aminodeoxychorismate Synthase (EC 2.6.1.85), encoded by cji:CJSA_0815 or cjz:M635_08590.
- ADC => ABEE + Pyruvate + H+ in the cytosol. Aminodeoxychorismate Lyase (EC 4.1.3.38), encoded by cjz:M635_08590.
- 2-amino-4-oxo-4,7-dihydro-3H-pyrrolo[2,3-d]pyrimidine-5-carboxylate + ATP + NH3 => 7-Cyano-7-deazaguanine + H2O + ADP + Phosphate + H+ in the cytosol. 7-carboxy-7-carbaguanine:ammonia ligase (ADP-forming) (EC 6.3.4.20), encoded by cje:Cj0016.

Genes: cjz:M635_07855, cje:Cj0194, wsu:WS2117, mfv:Mfer_0488, cje:Cj0065c, cje:Cj0356c, cjn:ICDCCJ07001_158, cji:CJSA_0815, cjz:M635_08590, cje:Cj0159c, cjs:CJS3_0575, cje:Cj0016, cjz:M635_01145, llm:llmg_1854